Transport, Outer Membrane Porin in Eubacterium oxidoreducens DSM 3217
Subsystem of EMBL GEMs Eubacterium oxidoreducens DSM 3217, a genome-scale metabolic model of Eubacterium oxidoreducens DSM 3217. It holds 41 reactions and 1 gene.
The model file names no subsystems; reactions are grouped by the subsystem or pathway that their identifiers have in BiGG, VMH, KEGG or MetaCyc, so a group may be only a fragment of its pathway.

- Acetoacetate [extracellular space] <=> Acetoacetate [periplasm]. Acetoacetate transport via diffusion (extracellular to periplasm), no gene assigned.
- Acetate [extracellular space] <=> Acetate [periplasm]. Acetate transport via diffusion (extracellular to periplasm), encoded by WP_090172495.1.
- Butyrate (n-C4:0) [extracellular space] <=> Butyrate (n-C4:0) [periplasm]. Butyrate transport via diffusion (extracellular to periplasm), encoded by WP_090172495.1.
- Calcium [extracellular space] <=> Calcium [periplasm]. Calcium (Ca+2) transport via diffusion (extracellular to periplasm) (EC 3.6.3.8), encoded by WP_090172495.1.
- Cadmium [extracellular space] <=> Cadmium [periplasm]. Cadmium (Cd+2) transport via diffusion (extracellular to periplasm), encoded by WP_090172495.1.
- Chloride [extracellular space] <=> Chloride [periplasm]. Chloride (Cl-1) transport via diffusion (extracellular to periplasm), encoded by WP_090172495.1.
- CO2 [extracellular space] <=> CO2 [periplasm]. CO2 transport via diffusion (extracellular to periplasm), encoded by WP_090172495.1.
- Co2+ [extracellular space] <=> Co2+ [periplasm]. Cobalt (Co+2) transport via diffusion (extracellular to periplasm), encoded by WP_090172495.1.
- Cu2+ [extracellular space] <=> Cu2+ [periplasm]. Copper (Cu+2) transport via diffusion (extracellular to periplasm), encoded by WP_090172495.1.
- Ethanol [extracellular space] <=> Ethanol [periplasm]. Ethanol transport via diffusion (extracellular to periplasm), encoded by WP_090172495.1.
- Fe2+ [extracellular space] <=> Fe2+ [periplasm]. Iron (II) transport via diffusion (extracellular to periplasm), encoded by WP_090172495.1.
- Formate [extracellular space] <=> Formate [periplasm]. Formate transport via diffusion (extracellular to periplasm), encoded by WP_090172495.1.
- D-Glucuronate [extracellular space] <=> D-Glucuronate [periplasm]. D-glucuronat transport via diffusion (extracellular to periplasm), encoded by WP_090172495.1.
- Glycolate [extracellular space] <=> Glycolate [periplasm]. Glycolate transport via diffusion (extracellular to periplasm), no gene assigned.
- Glycerol [extracellular space] <=> Glycerol [periplasm]. Glycerol transport via diffusion (extracellular to periplasm), encoded by WP_090172495.1.
- H2O [extracellular space] <=> H2O [periplasm]. H2O transport via diffusion (extracellular to periplasm), encoded by WP_090172495.1 (can also be spontaneous).
- H2 [extracellular space] <=> H2 [periplasm]. Hydrogen transport via diffusion (extracellular to periplasm), encoded by WP_090172495.1.
- H+ [extracellular space] <=> H+ [periplasm]. Proton transport via diffusion (extracellular to periplasm), encoded by WP_090172495.1.
- Hypoxanthine [extracellular space] <=> Hypoxanthine [periplasm]. Hypoxanthine transport via diffusion (extracellular to periplasm), encoded by WP_090172495.1.
- L-Isoleucine [extracellular space] <=> L-Isoleucine [periplasm]. L-isoleucine transport via diffusion (extracellular to periplasm), encoded by WP_090172495.1.
- Potassium [extracellular space] <=> Potassium [periplasm]. Potassium transport via diffusion (extracellular to periplasm), encoded by WP_090172495.1.
- L-alanine-L-glutamate [extracellular space] <=> L-alanine-L-glutamate [periplasm]. L-alanyl-L-glutamate transport via diffusion (extracellular to periplasm), no gene assigned.
- L-Leucine [extracellular space] <=> L-Leucine [periplasm]. L-leucine transport via diffusion (extracellular to periplasm), encoded by WP_090172495.1.
- Methanol [extracellular space] <=> Methanol [periplasm]. Methanol transport via diffusion (extracellular to periplasm), encoded by WP_090172495.1.
- Magnesium [extracellular space] <=> Magnesium [periplasm]. Magnesium (Mg+2) transport via diffusion (extracellular to periplasm), encoded by WP_090172495.1.
- Mn2+ [extracellular space] <=> Mn2+ [periplasm]. Manganese (Mn+2) transport via diffusion (extracellular to periplasm), encoded by WP_090172495.1.
- Molybdate [extracellular space] <=> Molybdate [periplasm]. Molybdate transport via diffusion (extracellular to periplasm), encoded by WP_090172495.1.
- Sodium [extracellular space] <=> Sodium [periplasm]. Sodium transport via diffusion (extracellular to periplasm), encoded by WP_090172495.1.
- Ammonium [extracellular space] <=> Ammonium [periplasm]. Ammonia transport via diffusion (extracellular to periplasm), encoded by WP_090172495.1 (can also be spontaneous).
- Nickel [extracellular space] <=> Nickel [periplasm]. Nickel transport via diffusion (extracellular to periplasm), encoded by WP_090172495.1.
- Nitrite [extracellular space] <=> Nitrite [periplasm]. Nitrite transport via diffusion (extracellular to periplasm), encoded by WP_090172495.1.
- Nitrate [extracellular space] <=> Nitrate [periplasm]. Nitrate transport via diffusion (extracellular to periplasm), encoded by WP_090172495.1.
- Phosphate [extracellular space] <=> Phosphate [periplasm]. Phosphate transport via diffusion (extracellular to periplasm), encoded by WP_090172495.1.
- Propionate (n-C3:0) [extracellular space] <=> Propionate (n-C3:0) [periplasm]. Propionate transport via diffusion, encoded by WP_090172495.1.
- L-Proline [extracellular space] <=> L-Proline [periplasm]. L-proline transport via diffusion (extracellular to periplasm), no gene assigned.
- Pyruvate [extracellular space] <=> Pyruvate [periplasm]. Pyruvate transport via diffusion (extracellular to periplasm), encoded by WP_090172495.1.
- Sulfite [extracellular space] <=> Sulfite [periplasm]. Sulfite transport via diffusion (extracellular to periplasm), encoded by WP_090172495.1.
- Sulfate [extracellular space] <=> Sulfate [periplasm]. Sulfate transport via diffusion (extracellular to periplasm), encoded by WP_090172495.1.
- Thiosulfate [extracellular space] <=> Thiosulfate [periplasm]. Thiosulfate transport via diffusion (extracellular to periplasm), encoded by WP_090172495.1.
- L-Valine [extracellular space] <=> L-Valine [periplasm]. L-valine transport via diffusion (extracellular to periplasm), encoded by WP_090172495.1.
- Zinc [extracellular space] <=> Zinc [periplasm]. Zinc (Zn+2) transport via diffusion (extracellular to periplasm), encoded by WP_090172495.1.